Pantothenate and CoA biosynthesis in Buchnera aphidicola str. G002 (Myzus persicae)
Subsystem of KBase model GCF_000521565.1, a genome-scale metabolic model of Buchnera aphidicola str. G002 (Myzus persicae). It holds 10 reactions and 6 genes.
The model file names no subsystems; reactions are grouped by the subsystem or pathway that their identifiers have in BiGG, VMH, KEGG or MetaCyc, so a group may be only a fragment of its pathway.

reaction | equation | compartment | EC | gene rule | PMID
CoA:apo-[acyl-carrier-protein] pantetheinephosphotransferase | CoA + apo-ACP <=> Adenosine 3-5-bisphosphate + ACP | cytosol | 2.7.8.-, 2.7.8.7 | BUMPG002_RS01295 | -
(R)-Pantoate:NADP+ 2-oxidoreductase | NADP + Pantoate <=> NADPH + H+ + 2-Dehydropantoate | cytosol | 1.1.1.169 | BUMPG002_RS03060 | -
5,10-Methylenetetrahydrofolate:3-methyl-2-oxobutanoate hydroxymethyltransferase | H2O + 3-Methyl-2-oxobutanoate + 5-10-Methylenetetrahydrofolate <=> Tetrahydrofolate + 2-Dehydropantoate | cytosol | 2.1.2.11 | BUMPG002_RS00995 | -
2,3-Dihydroxy-3-methylbutanoate:NADP+ oxidoreductase (isomerizing) | NADPH + H+ + ALCTT <=> NADP + 2,3-Dihydroxy-isovalerate | cytosol | 1.1.1.86 | BUMPG002_RS03060 | -
2,3-Dihydroxy-3-methylbutanoate hydro-lyase | 2,3-Dihydroxy-isovalerate => H2O + 3-Methyl-2-oxobutanoate | cytosol | 4.2.1.9 | BUMPG002_RS03065 | -
ATP:pantothenate 4'-phosphotransferase | ATP + PAN => ADP + H+ + 4-phosphopantothenate | cytosol | 2.7.1.33 | - | -
(R)-4'-Phosphopantothenate:L-cysteine ligase | ATP + L-Cysteine + 4-phosphopantothenate => PPi + AMP + 2 H+ + (R)-4'-Phosphopantothenoyl-L-cysteine | cytosol | 6.3.2.5, 6.3.2.51 | - | -
N-[(R)-4'-Phosphopantothenoyl]-L-cysteine carboxy-lyase | H+ + (R)-4'-Phosphopantothenoyl-L-cysteine => CO2 + Phosphopantetheine | cytosol | 4.1.1.36 | - | -
ATP:pantetheine-4'-phosphate adenylyltransferase | ATP + Phosphopantetheine <=> PPi + Dephospho-CoA | cytosol | 2.7.7.3 | BUMPG002_RS02980 | -
ATP:dephospho-CoA 3'-phosphotransferase | ATP + Dephospho-CoA => ADP + CoA + H+ | cytosol | 2.7.1.24 | BUMPG002_RS01025 | -